# Cardiolipin Biosynthesis CL(i-14:0/20:0/a-21:0/a-25:0) (SMP0246301, PW248061)

Organism: Homo sapiens
Category: Metabolite Pathway / Metabolic

## Summary
Cardiolipin (CL) is an important component of the inner mitochondrial membrane where it constitutes about 20% of the total lipid composition. It is essential for the optimal function of numerous enzymes that are involved in mitochondrial energy metabolism (Wikipedia). Cardiolipin biosynthesis occurs mainly in the mitochondria, but there also exists an alternative synthesis route for CDP-diacylglycerol that takes place in the endoplasmic reticulum. This second route may supplement this pathway. All membrane-localized enzymes are coloured dark green in the image. First, dihydroxyacetone phosphate (or glycerone phosphate) from glycolysis is used by the cytosolic enzyme glycerol-3-phosphate dehydrogenase [NAD(+)] to synthesize sn-glycerol 3-phosphate. Second, the mitochondrial outer membrane enzyme glycerol-3-phosphate acyltransferase esterifies an acyl-group to the sn-1 position of sn-glycerol 3-phosphate to form 1-acyl-sn-glycerol 3-phosphate (lysophosphatidic acid or LPA). Third, the enzyme 1-acyl-sn-glycerol-3-phosphate acyltransferase converts LPA into phosphatidic acid (PA or 1,2-diacyl-sn-glycerol 3-phosphate) by esterifying an acyl-group to the sn-2 position of the glycerol backbone. PA is then transferred to the inner mitochondrial membrane to continue cardiolipin synthesis. Fourth, magnesium-dependent phosphatidate cytidylyltransferase catalyzes the conversion of PA into CDP-diacylglycerol. Fifth, CDP-diacylglycerol--glycerol-3-phosphate 3-phosphatidyltransferase synthesizes phosphatidylglycerophosphate (PGP). Sixth, phosphatidylglycerophosphatase and protein-tyrosine phosphatase dephosphorylates PGP to form phosphatidylglycerol (PG). Last, cardiolipin synthase catalyzes the synthesis of cardiolipin by transferring a phosphatidyl group from a second CDP-diacylglycerol to PG. It requires a divalent metal cation cofactor.

## Reactions among these elements
1. Dihydroxyacetone phosphate + NADH => Glycerol 3-phosphate + NAD; catalysed by Glycerol-3-phosphate dehydrogenase [NAD(+)], cytoplasmic (GPD1)
2. Isotetradecanoyl-CoA + Glycerol 3-phosphate => Coenzyme A + LysoPA(i-14:0/0:0); catalysed by Glycerol-3-phosphate acyltransferase (GPAM)

## Proteins
Glycerol-3-phosphate dehydrogenase [NAD(+)], cytoplasmic (GPD1, P21695); 1-Acyl-sn-glycerol-3-phosphate acyltransferase epsilon (AGPAT5, Q9NUQ2); Phosphatidate cytidylyltransferase 2 (CDS2, O95674); CDP-diacylglycerol--glycerol-3-phosphate 3-phosphatidyltransferase, mitochondrial (PGS1, Q32NB8); Phosphatidylglycerophosphatase and protein-tyrosine phosphatase 1 (PTPMT1, Q8WUK0); Cardiolipin synthase (CRLS1, Q9UJA2); Glycerol-3-phosphate acyltransferase

## Genes in the diagram
GPAM

## Metabolites
CDP-DG(a-21:0/a-25:0); Coenzyme A; Cytidine monophosphate; Cytidine triphosphate; Dihydroxyacetone phosphate; Eicosanoyl-CoA; Glycerol 3-phosphate; Hydrogen Ion; Isotetradecanoyl-CoA; LysoPA(i-14:0/0:0); NAD; NADH; PG(16:0/16:0); Phosphate; Pyrophosphate; Water

## References
PMID 16678169, PMID 21173190, PMID 22409430, PMID 18238778, PMID 16460752, PMID 24549054, PMID 7772607, PMID 14702039, PMID 17974005